One subsystem of AGORA2 Escherichia coli SE11, a genome-scale metabolic model of Escherichia coli SE11, version 2.01: 19 reactions and 21 genes.

reaction | equation | compartment | EC | gene rule | PMID
D-Fructose 1-Phosphate D-Glyceraldehyde-3-Phosphate-Lyase | D-Fructose 1-phosphate <=> Dihydroxyacetone phosphate + D-Glyceraldehyde | cytosol | 4.1.2.13 | 6666666.59080.peg.3407 | -
L-fuculose 1-phosphate aldolase | L-Fuculose 1-phosphate <=> Dihydroxyacetone phosphate + (S)-lactaldehyde | cytosol | 4.1.2.17 | 6666666.59080.peg.3273 | -
Rhamnulose-1-phosphate aldolase | L-Rhamnulose 1-phosphate <=> Dihydroxyacetone phosphate + (S)-lactaldehyde | cytosol | 4.1.2.19 | 6666666.59080.peg.4419 | -
L-fucose isomerase | L-fucose <=> L-fuculose | cytosol | 5.3.1.25 | 6666666.59080.peg.3275 | -
L-fuculokinase | ATP + L-fuculose => ADP + L-Fuculose 1-phosphate + H+ | cytosol | 2.7.1.51 | 6666666.59080.peg.3276 | -
Hexokinase (D-Mannose:ATP) | ATP + D-Mannose => ADP + H+ + D-Mannose 6-phosphate | cytosol | 2.7.1.1, 2.7.1.7 | - | -
Mannose-6-Phosphate Isomerase | D-Mannose 6-phosphate <=> D-Fructose 6-phosphate | cytosol | 5.3.1.8 | 6666666.59080.peg.2507 or 6666666.59080.peg.1900 | -
mannitol-1-phosphate 5-dehydrogenase | D-Mannitol 1-phosphate + NAD+ <=> D-Fructose 6-phosphate + H+ + NADH | cytosol | 1.1.1.17 | 6666666.59080.peg.4107 | -
sorbitol-6-phosphate dehydrogenase | NAD+ + D-Sorbitol 6-phosphate <=> D-Fructose 6-phosphate + H+ + NADH | cytosol | 1.1.1.140 | 6666666.59080.peg.3156 | -
Phosphomannomutase | D-Mannose 1-phosphate <=> D-Mannose 6-phosphate | cytosol | 5.4.2.8 | 6666666.59080.peg.2506 or 6666666.59080.peg.2492 | -
Mannose-1-Phosphate Guanylyltransferase (GDP) | GDP + H+ + D-Mannose 1-phosphate => GDP-alpha-D-mannose(2-) + phosphate | cytosol | 2.7.7.22 | 6666666.59080.peg.2507 or 6666666.59080.peg.2493 | -
GDP-D-Mannose Dehydratase | GDP-alpha-D-mannose(2-) => GDP-4-dehydro-6-deoxy-alpha-D-mannose(2-) + H2O | cytosol | 4.2.1.47 | 6666666.59080.peg.2496 or 6666666.59080.peg.2511 | -
GDP-L-Fucose Synthase | GDP-4-dehydro-6-deoxy-alpha-D-mannose(2-) + H+ + NADPH => GDP-L-fucose(2-) + NADP+ | cytosol | 1.1.1.271 | 6666666.59080.peg.2495 or 6666666.59080.peg.2510 | -
Alpha-galactosidase (EC 3.2.1.22) | H2O + mannotriose (beta-1,4) <=> D-Galactose + Melibiose | cytosol | 3.2.1.22 | 6666666.59080.peg.4655 | -
L-rhamnose isomerase | L-Rhamnose <=> L-Rhamnulose | cytosol | 5.3.1.14 | 6666666.59080.peg.4420 | -
rhamnulokinase | ATP + L-Rhamnulose => ADP + H+ + L-Rhamnulose 1-phosphate | cytosol | 2.7.1.5 | 6666666.59080.peg.4421 | -
D-Sorbitol Dehydrogenase (D-Fructose Producing) | NAD+ + D-glucitol => D-Fructose + H+ + NADH | cytosol | 1.1.1.14, 1.1.1.15 | 6666666.59080.peg.4877 | -
Hexokinase (D-Fructose:ATP) | ATP + D-Fructose => ADP + D-Fructose 6-phosphate + H+ | cytosol | 2.7.1.1, 2.7.1.4 | - | -
xylose isomerase | D-glucose <=> D-Fructose | cytosol | 5.3.1.5 | 6666666.59080.peg.4068 | -

Genes: 6666666.59080.peg.3407, 6666666.59080.peg.3275, 6666666.59080.peg.3276, 6666666.59080.peg.3273, 6666666.59080.peg.2495, 6666666.59080.peg.2510, 6666666.59080.peg.2496, 6666666.59080.peg.2511, 6666666.59080.peg.4107, 6666666.59080.peg.2507, 6666666.59080.peg.2493, 6666666.59080.peg.1900, 6666666.59080.peg.4655, 6666666.59080.peg.2506, 6666666.59080.peg.2492, 6666666.59080.peg.4420, 6666666.59080.peg.4421, 6666666.59080.peg.4419, 6666666.59080.peg.4877, 6666666.59080.peg.3156, 6666666.59080.peg.4068

Subsystem: Fructose and mannose metabolism